AGORA2 Escherichia coli 2862600: Inositol phosphate metabolism
Organism: Escherichia coli 2862600
9 reactions and 9 genes.

1. 1-Phosphatidyl-1D-Myo-Inositol-3, 4-Bisphosphate 4-Phosphohydrolase, EC 3.1.3.66
   H2O + 1-phosphatidyl-1D-myo-inositol 3,4-bisphosphate(5-) -> 1-phosphatidyl-1D-myo-inositol 3-phosphate(3-) + phosphate  (cytosol)
   Genes: EC2862600_RS24535

2. Inositol-1, 4, 5-Trisphosphate 3-Kinase
   ATP + 1D-myo-inositol 1,4,5-trisphosphate(6-) -> ADP + H+ + 1D-myo-inositol 1,3,4,5-tetrakisphosphate(8-)  (cytosol)
   Genes: EC2862600_RS06210 or WP_000570540.1

3. Myo-Inositol 1-Phosphatase, EC 3.1.3.25
   H2O + 1D-myo-inositol 1-phosphate(2-) -> myo-inositol + phosphate  (cytosol)
   Genes: EC2862600_RS14650

4. Inositol-3, 4-Bisphosphate 4-Phosphatase, EC 3.1.3.66
   H2O + 1D-myo-Inositol 3,4-bisphosphate -> 1D-myo-inositol 3-phosphate(2-) + phosphate  (cytosol)
   Genes: EC2862600_RS24535

5. Myo-Inositol 3-Phosphatase, EC 3.1.3.25
   H2O + 1D-myo-inositol 3-phosphate(2-) -> myo-inositol + phosphate  (cytosol)
   Genes: EC2862600_RS14650

6. Myo-Inositol 4-Phosphatase, EC 3.1.3.25
   H2O + 1D-myo-inositol 4-phosphate(2-) -> myo-inositol + phosphate  (cytosol)
   Genes: EC2862600_RS14650

7. myo-Inositol-hexakisphosphate 6-phosphohydrolase
   H2O + myo-inositol hexakisphosphate(12-) <-> myo-inositol 1,3,4,5,6-pentakisphosphate(10-) + phosphate  (cytosol)
   Genes: WP_001132955.1 or EC2862600_RS25555

8. Phosphatidylinositol-3,4,5-trisphosphate 3-phosphohydrolase
   H2O + 1-phosphatidyl-1D-myo-inositol 3,4,5-trisphosphate(7-) <-> phosphatidylinositol 4,5-bisphosphate + phosphate  (cytosol)
   Genes: WP_000491496.1

9. ATP:1-phosphatidyl-1D-myo-inositol-4-phosphate 5-phosphotransferase
   ATP + 1-phosphatidyl-1D-myo-inositol 4-phosphate(3-) <-> ADP + H+ + phosphatidylinositol 4,5-bisphosphate  (cytosol)
   Genes: WP_000818618.1 or WP_000193393.1

Genes: EC2862600_RS24535, EC2862600_RS06210, WP_000570540.1, EC2862600_RS14650, WP_001132955.1, EC2862600_RS25555, WP_000491496.1, WP_000818618.1, WP_000193393.1